# Serine Biosynthesis and Metabolism (PW339879)

Organism: Bacteroides sp. 1_1_30
Category: Metabolic
Propagated by homology from PW000809

## Summary
Serine biosynthesis is a major metabolic pathway in E. coli. Its end product, serine, is not only used in protein synthesis, but also as a precursor for the biosynthesis of glycine, cysteine, tryptophan, and phospholipids. In addition, it directly or indirectly serves as a source of one-carbon units for the biosynthesis of various compounds. The biosynthesis of serine starts with 3-phosphoglyceric acid being metabolized by a NAD driven D-3-phosphoglycerate dehydrogenase / α-ketoglutarate reductase resulting in the release of a NADH, a hydrogen ion and a phosphohydroxypyruvic acid. The latter compound then interacts with an L-glutamic acid through a 3-phosphoserine aminotransferase / phosphohydroxythreonine aminotransferase resulting in oxoglutaric acid and DL-D-phosphoserine. The DL-D-phosphoserine can also be imported into the cytoplasm through a phosphonate ABC transporter. The DL-D-phosphoserine is dephosphorylated by interacting with a water molecule through a phosphoserine phosphatase resulting in the release of a phosphate and an L-serine L-serine is then metabolized by being dehydrated through either a L-serine dehydratase 2 or a L-serine dehydratase 1 resulting in the release of a water molecule, a hydrogen ion and a 2-aminoacrylic acid. The latter compound is an isomer of a 2-iminopropanoate which reacts spontaneously with a water molecule and a hydrogen ion resulting in the release of Ammonium and pyruvic acid. Pyruvic acid then interacts with a coenzyme A through a NAD driven pyruvate dehydrogenase complex resulting in the release of a NADH, a carbon dioxide and an acetyl-CoA.